One subsystem of Model Exported from COBRA Toolbox (hongzhonglu/yeast_GEM_multi_omics_analysis), a genome-scale metabolic model of Saccharomyces cerevisiae S288C: 10 reactions and 8 genes.

- chorismate + L-glutamine -> 4-amino-4-deoxychorismate + L-glutamate in the cytoplasm. 4-amino-4-deoxychorismate synthase, encoded by ABZ1 [YNR033W].
- 4-amino-4-deoxychorismate -> 4-aminobenzoate + H+ + pyruvate in the cytoplasm. 4-aminobenzoate synthase, encoded by ABZ2 [YMR289W].
- 7,8-dihydropteroate + ATP + L-glutamate -> ADP + dihydrofolic acid + H+ + phosphate in the cytoplasm. dihydrofolate synthase, encoded by FOL3 [YMR113W]. MetaNetX ID curated (PR #220)
- dihydrofolic acid + H+ + NADPH -> NADP(+) + THF in the cytoplasm. dihydrofolate reductase, encoded by DFR1 [YOR236W].
- 7,8-dihydroneopterin -> 2-amino-6-(hydroxymethyl)-7,8-dihydropteridin-4-ol + glycolaldehyde in the cytoplasm. dihydroneopterin aldolase, encoded by FOL1 [YNL256W].
- 2-amino-6-(hydroxymethyl)-7,8-dihydropteridin-4-ol + 4-aminobenzoate -> 7,8-dihydropteroate + H2O in the cytoplasm. dihydropteroate synthase, encoded by FOL1 [YNL256W]. MetaNetX ID curated (PR #220)
- GTP + H2O -> 7,8-dihydroneopterin 3'-triphosphate + formate + H+ in the cytoplasm. GTP cyclohydrolase I, encoded by FOL2 [YGR267C].
- 7,8-dihydroneopterin 3'-triphosphate + 3 H2O -> 7,8-dihydroneopterin + 2 H+ + 3 phosphate in the cytoplasm. alkaline phosphatase (dihydroneopterin), encoded by PHO8 [YDR481C]. MetaNetX ID curated (PR #220)
- 7,8-dihydroneopterin 3'-triphosphate + H2O -> 7,8-dihydroneopterin 3'-phosphate + diphosphate + H+ in the cytoplasm. dihydroneopterin triphosphate pyrophosphatase, no gene assigned.
- 7,8-dihydroneopterin 3'-phosphate + H2O -> 7,8-dihydroneopterin + phosphate in the cytoplasm. dihydroneopterin monophosphate dephosphorylase, encoded by GET3 [YDL100C]. MetaNetX ID curated (PR #220)

Subsystem: Folate biosynthesis